Threonine and Lysine Metabolism in Prevotella buccae ATCC 33574
Subsystem of EMBL GEMs Prevotella buccae ATCC 33574, a genome-scale metabolic model of Prevotella buccae ATCC 33574. It holds 11 reactions and 8 genes.
The model file names no subsystems; reactions are grouped by the subsystem or pathway that their identifiers have in BiGG, VMH, KEGG or MetaCyc, so a group may be only a fragment of its pathway.

1. Aspartate kinase, EC 2.7.2.4
   L-Aspartate + ATP <=> 4-Phospho-L-aspartate + ADP  (cytosol)
   Genes: HMPREF6485_RS11805 [WP_004342315_1] or thrA [WP_004345809_1]

2. Aspartate-semialdehyde dehydrogenase, EC 1.2.1.11
   L-Aspartate 4-semialdehyde + NADP+ + Phosphate <=> 4-Phospho-L-aspartate + H+ + NADPH  (cytosol)
   Genes: HMPREF6485_RS06110 [WP_004345432_1]

3. L-allo-threonine dehydrogenase, EC 1.1.1.381
   L-Allo-threonine + NADP+ <=> L-2-Amino-3-oxobutanoate + H+ + NADPH  (cytosol)

4. Diaminopimelate epimerase, EC 5.1.1.7
   LL-2,6-Diaminoheptanedioate <=> Meso-2,6-Diaminoheptanedioate  (cytosol)

5. Diaminopimelate decarboxylase, EC 4.1.1.20
   Meso-2,6-Diaminoheptanedioate + H+ => CO2 + L-Lysine  (cytosol)
   Genes: lysA [WP_004346781_1]

6. Homoserine dehydrogenase (NADPH), EC 1.1.1.3
   L-Homoserine + NADP+ <=> L-Aspartate 4-semialdehyde + H+ + NADPH  (cytosol)
   Genes: thrA [WP_004345809_1]

7. Dihydrodipicolinate synthase
   L-Aspartate 4-semialdehyde + Pyruvate => 2,3-Dihydrodipicolinate + H+ + 2 H2O  (cytosol)
   Genes: dapA [WP_004345842_1]

8. Dihydrodipicolinate reductase (NADPH), EC 1.3.1.26
   2,3-Dihydrodipicolinate + H+ + NADPH => NADP+ + 2,3,4,5-Tetrahydrodipicolinate  (cytosol)
   Genes: dapB [WP_004341348_1]

9. Homoserine kinase, EC 2.7.1.39
   ATP + L-Homoserine => ADP + H+ + O-Phospho-L-homoserine  (cytosol)

10. Threonine synthase, EC 4.2.3.1
   H2O + O-Phospho-L-homoserine => Phosphate + L-Threonine  (cytosol)
   Genes: thrC [WP_004345805_1]

11. Succinyldiaminopimelate transaminase, EC 2.6.1.17
   2-Oxoglutarate + N-Succinyl-LL-2,6-diaminoheptanedioate <=> L-Glutamate + N-Succinyl-2-L-amino-6-oxoheptanedioate  (cytosol)
   Genes: HMPREF6485_RS09785 [WP_004346253_1]

Genes: HMPREF6485_RS06110, HMPREF6485_RS11805, thrA, lysA, dapB, dapA, HMPREF6485_RS09785, thrC